One subsystem of Path2Models BMID000000142241, a genome-scale metabolic model of Leptospirillum ferriphilum (strain ML-04): 35 reactions and 30 genes.
The model assigns no subsystems; reactions are grouped by the KEGG pathway of their KEGG reaction, so a group may be only a fragment of its pathway. Arrows are two-way because the pipeline did not curate directions.

reaction | equation | compartment | EC | gene rule | PMID
ethanol:NAD+ oxidoreductase | H(+) + NADH(2-) + acetaldehyde ⇌ ethanol + NAD(+) | intracellular | 1.1.1.1, 1.1.1.6, 1.1.1.71, 1.1.1.78 | LFML04_0384 | -
Ethanol:NADP+ oxidoreductase | H(+) + NADPH + acetaldehyde ⇌ ethanol + NADP(+) | intracellular | 1.1.1.1, 1.1.1.184, 1.1.1.191, 1.1.1.2, 1.1.1.21, 1.1.1.215, 1.1.1.263, 1.1.1.265, 1.1.1.283, 1.1.1.71, 1.1.1.72, 1.1.1.79, 1.1.1.91 | LFML04_0384 | -
ethanol:cytochrome c oxidoreductase | 2 H(+) + 2 ferrocytochrome c + acetaldehyde ⇌ 2 ferricytochrome c + ethanol | intracellular | 1.1.2.8 | LFML04_0384 | -
ethanol:cytochrome c oxidoreductase | 2 H(+) + 2 a reduced cytochrome cL + acetaldehyde ⇌ ethanol + 2 Cytochrome cL | intracellular | 1.1.2.7 | LFML04_0384 | -
D-glyceraldehyde-3-phosphate:NADP+ oxidoreductase (phosphorylating) | H(+) + 3-phosphonato-D-glyceroyl phosphate(4-) + NADPH ⇌ NADP(+) + D-glyceraldehyde 3-phosphate + phosphate | intracellular | 1.2.1.13, 1.2.1.59 | LFML04_0069 | -
D-glyceraldehyde-3-phosphate:NAD+ oxidoreductase (phosphorylating) | H(+) + NADH(2-) + 3-phosphonato-D-glyceroyl phosphate(4-) ⇌ D-glyceraldehyde 3-phosphate + NAD(+) + phosphate | intracellular | 1.2.1.12, 1.2.1.13, 1.2.1.59 | LFML04_0069 | -
D-glyceraldehyde-3-phosphate aldose-ketose-isomerase | glycerone phosphate ⇌ D-glyceraldehyde 3-phosphate | intracellular | 5.3.1.1 | LFML04_0072 | -
enzyme N6-(dihydrolipoyl)lysine:NAD+ oxidoreductase | H(+) + NADH(2-) + Enzyme N6-(lipoyl)lysine ⇌ dihydrolipoylprotein + NAD(+) | intracellular | 1.8.1.4 | LFML04_0159 or LFML04_1324 or LFML04_1773 or LFML04_1774 or LFML04_2416 or LFML04_2417 or LFML04_2418 or LFML04_2422 or LFML04_2423 or LFML04_2424 | -
acetyl-CoA:enzyme N6-(dihydrolipoyl)lysine S-acetyltransferase | dihydrolipoylprotein + acetyl-CoA(4-) ⇌ CoA + [Dihydrolipoyllysine-residue acetyltransferase] S-acetyldihydrolipoyllysine | intracellular | 2.3.1.12 | LFML04_0159 or LFML04_1324 or LFML04_1773 or LFML04_1774 or LFML04_2416 or LFML04_2417 or LFML04_2418 or LFML04_2422 or LFML04_2423 or LFML04_2424 | -
R03270 | H(+) + [Dihydrolipoyllysine-residue acetyltransferase] S-acetyldihydrolipoyllysine + Thiamine diphosphate ⇌ 2-Hydroxyethyl-ThPP + Enzyme N6-(lipoyl)lysine | intracellular | 1.2.4.1 | LFML04_1773 or LFML04_1774 or LFML04_0159 or LFML04_1324 or LFML04_2416 or LFML04_2417 or LFML04_2418 or LFML04_2422 or LFML04_2423 or LFML04_2424 | -
pyruvate:thiamin diphosphate acetaldehydetransferase (decarboxylating) | H(+) + H(+) + pyruvate + Thiamine diphosphate ⇌ CO(2) + 2-Hydroxyethyl-ThPP | intracellular | 1.2.4.1, 2.2.1.6, 4.1.1.1 | LFML04_1773 or LFML04_1774 or LFML04_2536 or LFML04_2537 or LFML04_0159 or LFML04_1324 or LFML04_2416 or LFML04_2417 or LFML04_2418 or LFML04_2422 or LFML04_2423 or LFML04_2424 | -
pyruvate:ferredoxin 2-oxidoreductase (CoA-acetylating) | H(+) + CO(2) + reduced ferredoxin + acetyl-CoA(4-) ⇌ CoA + oxidized ferredoxin + pyruvate | intracellular | 1.2.7.-, 1.2.7.1 | LFML04_2416 or LFML04_2417 or LFML04_2418 or LFML04_2422 or LFML04_2423 or LFML04_2424 or LFML04_0159 or LFML04_1324 or LFML04_1773 or LFML04_1774 | -
ATP:pyruvate 2-O-phosphotransferase | pyruvate + ATP ⇌ H(+) + ADP + phosphoenolpyruvate | intracellular | 2.7.1.40 | LFML04_1451 or LFML04_2110 | -
2-phospho-D-glycerate hydro-lyase (phosphoenolpyruvate-forming) | H2O + phosphoenolpyruvate ⇌ 2-phospho-D-glycerate | intracellular | 4.2.1.11 | LFML04_2061 | -
2-Phospho-D-glycerate 2,3-phosphomutase | 3-phospho-D-glycerate ⇌ 2-phospho-D-glycerate | intracellular | 5.4.2.1, 5.4.2.4 | LFML04_1288 or LFML04_2200 or LFML04_2217 | -
ATP:oxaloacetate carboxy-lyase (transphosphorylating;phosphoenolpyruvate-forming) | CO(2) + ADP + phosphoenolpyruvate ⇌ ATP + oxaloacetate | intracellular | 4.1.1.49 | LFML04_2477 | -
GTP:oxaloacetate carboxy-lyase (adding GTP;phosphoenolpyruvate-forming) | H(+) + oxaloacetate + GTP ⇌ CO(2) + GDP(2-) + phosphoenolpyruvate | intracellular | 4.1.1.32 | LFML04_2477 | -
ITP:oxaloacetate carboxy-lyase (adding ITP; phosphoenolpyruvate-forming) | H(+) + CO(2) + phosphoenolpyruvate + IDP ⇌ ITP(3-) + oxaloacetate | intracellular | 4.1.1.32, 4.1.1.49 | LFML04_2477 | -
D-Fructose-1,6-bisphosphate 1-phosphohydrolase | H2O + D-fructofuranose 1,6-bisphosphate(4-) ⇌ beta-D-fructofuranose 6-phosphate(2-) + phosphate | intracellular | 3.1.3.11 | LFML04_2245 | -
alpha-D-Glucose 6-phosphate ketol-isomerase | beta-D-fructofuranose 6-phosphate(2-) ⇌ alpha-D-glucose 6-phosphate(2-) | intracellular | 5.3.1.9 | LFML04_0994 or LFML04_1631 | -
alpha-D-Glucose 1-phosphate 1,6-phosphomutase | alpha-D-glucose 6-phosphate(2-) ⇌ alpha-D-glucose 1-phosphate(2-) | intracellular | 5.4.2.10, 5.4.2.2, 5.4.2.5, 5.4.2.6, 5.4.2.8 | LFML04_1021 or LFML04_1327 | -
alpha-D-Glucose 6-phosphate ketol-isomerase | alpha-D-glucose 6-phosphate(2-) ⇌ beta-D-glucose 6-phosphate(2-) | intracellular | 5.1.3.15, 5.3.1.9 | LFML04_0994 or LFML04_1631 | -
D-glucose-6-phosphate aldose-ketose-isomerase | beta-D-fructofuranose 6-phosphate(2-) ⇌ beta-D-glucose 6-phosphate(2-) | intracellular | 5.3.1.9 | LFML04_0994 or LFML04_1631 | -
ATP:beta-D-glucose 6-phosphotransferase | H(+) + beta-D-glucose 6-phosphate(2-) + ADP ⇌ beta-D-glucose + ATP | intracellular | 2.7.1.1, 2.7.1.2 | LFML04_1634 | -
Polyphosphate:D-glucose 6-phosphotransferase | beta-D-glucose + an oligophosphate ⇌ an oligophosphate + beta-D-glucose 6-phosphate(2-) | intracellular | 2.7.1.63 | LFML04_1634 | -
Polyphosphate:D-glucose 6-phosphotransferase | an oligophosphate + alpha-D-glucose ⇌ an oligophosphate + alpha-D-glucose 6-phosphate(2-) | intracellular | 2.7.1.63 | LFML04_1634 | -
ATP:alpha-D-glucose 6-phosphotransferase | H(+) + alpha-D-glucose 6-phosphate(2-) + ADP ⇌ ATP + alpha-D-glucose | intracellular | 2.7.1.1, 2.7.1.2 | LFML04_1634 | -
alpha-D-Glucose 6-phosphate phosphohydrolase | H2O + alpha-D-glucose 6-phosphate(2-) ⇌ phosphate + alpha-D-glucose | intracellular | 3.1.3.9 | LFML04_1634 | -
ADP:D-glucose 6-phosphotransferase | H(+) + AMP + alpha-D-glucose 6-phosphate(2-) ⇌ ADP + alpha-D-glucose | intracellular | 2.7.1.147 | LFML04_1634 | -
ADP:D-glucose 6-phosphotransferase | H(+) + AMP + beta-D-glucose 6-phosphate(2-) ⇌ beta-D-glucose + ADP | intracellular | 2.7.1.147 | LFML04_1634 | -
ATP:D-fructose-6-phosphate 1-phosphotransferase | H(+) + D-fructofuranose 1,6-bisphosphate(4-) + ADP ⇌ ATP + beta-D-fructofuranose 6-phosphate(2-) | intracellular | 2.7.1.11 | LFML04_2245 | -
ADP:D-fructose-6-phosphate 1-phosphotransferase | H(+) + AMP + D-fructofuranose 1,6-bisphosphate(4-) ⇌ ADP + beta-D-fructofuranose 6-phosphate(2-) | intracellular | 2.7.1.146 | LFML04_2245 | -
ATP:3-phospho-D-glycerate 1-phosphotransferase | 3-phosphonato-D-glyceroyl phosphate(4-) + ADP ⇌ 3-phospho-D-glycerate + ATP | intracellular | 2.7.2.3 | LFML04_0071 | -
Acetate:CoA ligase (AMP-forming) | diphosphate(3-) + AMP + acetyl-CoA(4-) ⇌ CoA + acetate + ATP | intracellular | 6.2.1.1 | LFML04_0102 | -
Acetate:CoA ligase (ADP-forming) | CoA + acetate + ATP ⇌ acetyl-CoA(4-) + ADP + phosphate | intracellular | 6.2.1.13 | LFML04_0102 | -

Genes: LFML04_0384, LFML04_1773, LFML04_1774, LFML04_2536, LFML04_2537, LFML04_0159, LFML04_1324, LFML04_2416, LFML04_2417, LFML04_2418, LFML04_2422, LFML04_2423, LFML04_2424, LFML04_2061, LFML04_1288, LFML04_2200, LFML04_2217, LFML04_0069, LFML04_0072, LFML04_2245, LFML04_0994, LFML04_1631, LFML04_1021, LFML04_1327, LFML04_1634, LFML04_0071, LFML04_0102, LFML04_1451, LFML04_2110, LFML04_2477

Subsystem: Glycolysis / Gluconeogenesis